Lactobacillus rhamnosus E800 (Tjmoutinho/Lactobacillus): Drug metabolism - cytochrome P450
Organism: Lacticaseibacillus rhamnosus
3 reactions and 2 genes.
The model file names no subsystems; reactions are grouped by the subsystem or pathway that their identifiers have in BiGG, VMH, KEGG or MetaCyc, so a group may be only a fragment of its pathway.

1. 4-hydroxy-5-phenyltetrahydro-1,3-oxazin-2-one:NAD+ oxidoreductase (rxn11838_c), EC 1.1.1.1
   NAD + 4-Hydroxy-5-phenyltetrahydro-1,3-oxazin-2-one <=> NADH + H+ + 5-Phenyl-1,3-oxazinane-2,4-dione  (cytosol)
   Genes: 1457191_._3_._peg_._1322 or 1457191_._3_._peg_._1582

2. alcophosphamide:NAD+ oxidoreductase (rxn11809_c), EC 1.1.1.1
   NADH + H+ + Aldophosphamide <=> NAD + Alcophosphamide  (cytosol)
   Genes: 1457191_._3_._peg_._1322 or 1457191_._3_._peg_._1582

3. 2-phenyl-1,3-propanediol monocarbamate:NAD+ oxidoreductase (rxn11834_c), EC 1.1.1.1
   NAD + 2-Phenyl-1,3-propanediol monocarbamate <=> NADH + H+ + 3-Carbamoyl-2-phenylpropionaldehyde  (cytosol)
   Genes: 1457191_._3_._peg_._1322 or 1457191_._3_._peg_._1582